One subsystem of filtered-Reactions.tbl (DriesClose/Validation-PaRMMoSaHN), a genome-scale metabolic model of an organism or community that the file does not name: 15 reactions and 1 gene.

1. cellobiose glucohydrolase, EC 3.2.1.21
   H2O + CELB -> 2 beta-D-Glucose  (cytosol)
   Genes: KMAKEL_02920

2. cellobiose glucohydrolase, EC 3.2.1.21
   H2O + CELB -> 2 D-Glucose  (cytosol)
   Genes: KMAKEL_02920

3. beta-glucosidase (methyl-alpha-D-glucoside), EC 3.2.1.21
   H2O + alpha-Methyl-D-glucoside <-> D-Glucose + Methanol  (cytosol)
   Genes: KMAKEL_02920

4. beta-glucosidase, EC 3.2.1.21
   H2O + beta-Methylglucoside <-> D-Glucose + Methanol  (cytosol)
   Genes: KMAKEL_02920

5. beta-D-Glucosyl-2-coumarinate glucohydrolase, EC 3.2.1.21
   H2O + beta-D-Glucosyl-2-coumarinate -> D-Glucose + 2-Coumarinate  (cytosol)
   Genes: KMAKEL_02920

6. D-Glucoside glucohydrolase, EC 3.2.1.21
   H2O + D-Glucoside -> D-Glucose + ROH  (cytosol)
   Genes: KMAKEL_02920

7. Cyanoglycoside glucohydrolase, EC 3.2.1.21
   H2O + Cyanoglycoside -> D-Glucose + Cyanohydrin  (cytosol)
   Genes: KMAKEL_02920
   KEGG R04949; MetaNetX MNXR109242

8. cellobiose glucohydrolase, EC 3.2.1.21
   H2O + beta-Cellobiose -> 2 beta-D-Glucose  (cytosol)
   Genes: KMAKEL_02920

9. cellobiose glucohydrolase, EC 3.2.1.21
   H2O + alpha-Cellobiose -> 2 ALPHA-D-GLUCOSE  (cytosol)
   Genes: KMAKEL_02920

10. Cyanoglycoside glucohydrolase, EC 3.2.1.21
   H2O + Cyanoglycoside -> beta-D-Glucose + Cyanohydrin  (cytosol)
   Genes: KMAKEL_02920

11. Cyanoglycoside glucohydrolase, EC 3.2.1.21
   H2O + Cyanoglycoside -> Cyanohydrin + ALPHA-D-GLUCOSE  (cytosol)
   Genes: KMAKEL_02920

12. beta-D-Glucosyl-2-coumarinate glucohydrolase, EC 3.2.1.21
   H2O + beta-D-Glucosyl-2-coumarinate -> beta-D-Glucose + 2-Coumarinate  (cytosol)
   Genes: KMAKEL_02920

13. beta-D-Glucosyl-2-coumarinate glucohydrolase, EC 3.2.1.21
   H2O + beta-D-Glucosyl-2-coumarinate -> 2-Coumarinate + ALPHA-D-GLUCOSE  (cytosol)
   Genes: KMAKEL_02920

14. 1,4-beta-D-Glucan glucohydrolase, EC 3.2.1.21
   H2O + Cellulose -> beta-D-Glucose  (cytosol)
   Genes: KMAKEL_02920

15. Extracellular cellulose degradation, EC 3.2.1.21
   499 H2O + Cellulose-e0 -> 500 D-Glucose  (extracellular space)
   Genes: KMAKEL_02920

Subsystem: coumarin biosynthesis (via 2-coumarate)